glucose and glucose-1-phosphate degradation in an organism or community that the file does not name
Subsystem of Rectum.out.p_ctg.gfa.seq.fa.len.circular.fa.122 (ParkinsonLab/ChickenGIT_modeling), a genome-scale metabolic model of an organism or community that the file does not name. It holds 5 reactions and 1 gene.

- Glucose-1-phosphate <=> D-glucose-6-phosphate in the cytosol. alpha-D-Glucose 1-phosphate 1,6-phosphomutase (EC 5.4.2.2, 2.7.5.1), encoded by Rectum_out_p_ctg_gfa_seq_fa_len_circular_1774965_1773406.
- Ribose 1-phosphate <=> ribose-5-phosphate in the cytosol. D-Ribose 1,5-phosphomutase (EC 5.4.2.2, 2.7.5.1), encoded by Rectum_out_p_ctg_gfa_seq_fa_len_circular_1774965_1773406.
- alpha-D-Hexose 1-phosphate <=> alpha-D-Hexose 6-phosphate in the cytosol. alpha-D-Hexose 1-phosphate 1,6-phosphomutase (EC 5.4.2.2, 2.7.5.1), encoded by Rectum_out_p_ctg_gfa_seq_fa_len_circular_1774965_1773406.
- Glucose-1-phosphate <=> beta-D-Glucose 6-phosphate in the cytosol. alpha-D-glucose 1,6-phosphomutase (EC 5.4.2.2, 2.7.5.1), encoded by Rectum_out_p_ctg_gfa_seq_fa_len_circular_1774965_1773406.
- Ribose 1-phosphate <=> alpha-D-Ribose 5-phosphate in the cytosol. D-Ribose 1,5-phosphomutase (EC 5.4.2.2, 2.7.5.1), encoded by Rectum_out_p_ctg_gfa_seq_fa_len_circular_1774965_1773406.